SRR9219897.asm1 (Gibbons-Lab/2021_microbiome_course_data): Energy Production and Conversion
Organism: an organism or community that the file does not name
5 reactions and 6 genes.
The model file names no subsystems; reactions are grouped by the subsystem or pathway that their identifiers have in BiGG, VMH, KEGG or MetaCyc, so a group may be only a fragment of its pathway.

reaction | equation | compartment | EC | gene rule | PMID
Salicin 6-phosphate glucohydrolase | H2O + Salicin 6-phosphate ⇌ 2-(Hydroxymethyl)phenol + Beta D glucose 6 phosphate | cytosol | - | k141_239_15 | -
Acetolactate synthase | H+ + Pyruvate + Thiamine diphosphate → CO2 + Hydroxy ethyl Thiamin diphosphate | cytosol | 2.2.1.6 | k141_623_115 and k141_623_116 | -
Glyceraldehyde-3-phosphate dehydrogenase | Glyceraldehyde 3-phosphate + NAD+ + Phosphate → 3-Phospho-D-glyceroyl phosphate + NADH + H+ | cytosol | - | k141_459_13 | -
Phosphofructokinase (s7p) | ATP + Sedoheptulose 7-phosphate → ADP + Sedoheptulose 1,7-bisphosphate + H+ | cytosol | - | k141_76_2 | -
Pyruvate:menaquinone oxidoreductase | H2O + Menaquinone 7 + Pyruvate → Acetate + CO2 + Menaquinol 7 | cytosol | - | k141_848_7 | -

Genes: k141_239_15, k141_623_115, k141_623_116, k141_459_13, k141_76_2, k141_848_7